Model Exported from COBRA Toolbox (emilpaulitz/PCM): Lightreactions (part 67 of 70)
Organism: an organism or community that the file does not name
7 reactions and 125 genes.

(continued) AtCg00560 and AtCg00570 and AtCg00580 and AtCg00690 and AtCg00700) or (ATTanz_1_CG10110 and ATTanz_1_CG10430 and ATTanz_1_CG10930 and ATTanz_1_CG11360 and ATTanz_1_1G15490 and ATTanz_1_1G42390 and ATTanz_1_1G59910 and ATTanz_1_1G70640 and ATTanz_1_2G14190 and ATTanz_1_2G29960 and ATTanz_1_3G30260 and ATTanz_1_3G46540 and ATTanz_1_4G14150 and AtCg00070 and AtCg00080 and AtCg00220 and AtCg00270 and AtCg00300 and AtCg00550 and AtCg00560 and AtCg00570 and AtCg00580 and AtCg00690 and AtCg00700) or (ATTanz_1_CG10040 and ATTanz_1_CG10500 and ATTanz_1_CG11040 and ATTanz_1_CG11250 and ATTanz_1_1G15490 and ATTanz_1_1G42390 and ATTanz_1_1G59910 and ATTanz_1_1G70640 and ATTanz_1_2G14190 and ATTanz_1_2G29960 and ATTanz_1_3G30260 and ATTanz_1_3G46540 and ATTanz_1_4G14150 and AtCg00070 and AtCg00080 and AtCg00220 and AtCg00270 and AtCg00300 and AtCg00550 and AtCg00560 and AtCg00570 and AtCg00580 and AtCg00690 and AtCg00700) or (ATTanz_1_CG10040 and ATTanz_1_CG10500 and ATTanz_1_CG11030 and ATTanz_1_CG11260 and ATTanz_1_1G15490 and ATTanz_1_1G42390 and ATTanz_1_1G59910 and ATTanz_1_1G70640 and ATTanz_1_2G14190 and ATTanz_1_2G29960 and ATTanz_1_3G30260 and ATTanz_1_3G46540 and ATTanz_1_4G14150 and AtCg00070 and AtCg00080 and AtCg00220 and AtCg00270 and AtCg00300 and AtCg00550 and AtCg00560 and AtCg00570 and AtCg00580 and AtCg00690 and AtCg00700) or (ATTanz_1_CG10040 and ATTanz_1_CG10500 and ATTanz_1_CG10940 and ATTanz_1_CG11350 and ATTanz_1_1G15490 and ATTanz_1_1G42390 and ATTanz_1_1G59910 and ATTanz_1_1G70640 and ATTanz_1_2G14190 and ATTanz_1_2G29960 and ATTanz_1_3G30260 and ATTanz_1_3G46540 and ATTanz_1_4G14150 and AtCg00070 and AtCg00080 and AtCg00220 and AtCg00270 and AtCg00300 and AtCg00550 and AtCg00560 and AtCg00570 and AtCg00580 and AtCg00690 and AtCg00700) or (ATTanz_1_CG10040 and ATTanz_1_CG10500 and ATTanz_1_CG10930 and ATTanz_1_CG11360 and ATTanz_1_1G15490 and ATTanz_1_1G42390 and ATTanz_1_1G59910 and ATTanz_1_1G70640 and ATTanz_1_2G14190 and ATTanz_1_2G29960 and ATTanz_1_3G30260 and ATTanz_1_3G46540 and ATTanz_1_4G14150 and AtCg00070 and AtCg00080 and AtCg00220 and AtCg00270 and AtCg00300 and AtCg00550 and AtCg00560 and AtCg00570 and AtCg00580 and AtCg00690 and AtCg00700) or (ATTanz_1_CG10360 and ATTanz_1_CG10590 and ATTanz_1_CG10930 and ATTanz_1_CG10940 and ATTanz_1_1G15490 and ATTanz_1_1G42390 and ATTanz_1_1G59910 and ATTanz_1_1G70640 and ATTanz_1_2G14190 and ATTanz_1_2G29960 and ATTanz_1_3G30260 and ATTanz_1_3G46540 and ATTanz_1_4G14150 and AtCg00070 and AtCg00080 and AtCg00220 and AtCg00270 and AtCg00300 and AtCg00550 and AtCg00560 and AtCg00570 and AtCg00580 and AtCg00690 and AtCg00700) or (ATTanz_1_CG10300 and ATTanz_1_CG10430 and ATTanz_1_CG10940 and ATTanz_1_CG11150 and ATTanz_1_1G15490 and ATTanz_1_1G42390 and ATTanz_1_1G59910 and ATTanz_1_1G70640 and ATTanz_1_2G14190 and ATTanz_1_2G29960 and ATTanz_1_3G30260 and ATTanz_1_3G46540 and ATTanz_1_4G14150 and AtCg00070 and AtCg00080 and AtCg00220 and AtCg00270 and AtCg00300 and AtCg00550 and AtCg00560 and AtCg00570 and AtCg00580 and AtCg00690 and AtCg00700) or (ATTanz_1_CG10300 and ATTanz_1_CG10430 and ATTanz_1_CG10930 and ATTanz_1_CG11160 and ATTanz_1_1G15490 and ATTanz_1_1G42390 and ATTanz_1_1G59910 and ATTanz_1_1G70640 and ATTanz_1_2G14190 and ATTanz_1_2G29960 and ATTanz_1_3G30260 and ATTanz_1_3G46540 and ATTanz_1_4G14150 and AtCg00070 and AtCg00080 and AtCg00220 and AtCg00270 and AtCg00300 and AtCg00550 and AtCg00560 and AtCg00570 and AtCg00580 and AtCg00690 and AtCg00700) or (ATTanz_1_CG10300 and ATTanz_1_CG10430 and ATTanz_1_CG10730 and ATTanz_1_CG11360 and ATTanz_1_1G15490 and ATTanz_1_1G42390 and ATTanz_1_1G59910 and ATTanz_1_1G70640 and ATTanz_1_2G14190 and ATTanz_1_2G29960 and ATTanz_1_3G30260 and ATTanz_1_3G46540 and ATTanz_1_4G14150 and AtCg00070 and AtCg00080 and AtCg00220 and AtCg00270 and AtCg00300 and AtCg00550 and AtCg00560 and AtCg00570 and AtCg00580 and AtCg00690 and AtCg00700) or (ATTanz_1_CG10190 and ATTanz_1_CG10540 and ATTanz_1_CG10940 and ATTanz_1_CG11150 and ATTanz_1_1G15490 and ATTanz_1_1G42390 and ATTanz_1_1G59910 and ATTanz_1_1G70640 and ATTanz_1_2G14190 and ATTanz_1_2G29960 and ATTanz_1_3G30260 and ATTanz_1_3G46540 and ATTanz_1_4G14150 and AtCg00070 and AtCg00080 and AtCg00220 and AtCg00270 and AtCg00300 and AtCg00550 and AtCg00560 and AtCg00570 and AtCg00580 and AtCg00690 and AtCg00700) or (ATTanz_1_CG10190 and ATTanz_1_CG10540 and ATTanz_1_CG10930 and ATTanz_1_CG11160 and ATTanz_1_1G15490 and ATTanz_1_1G42390 and ATTanz_1_1G59910 and ATTanz_1_1G70640 and ATTanz_1_2G14190 and ATTanz_1_2G29960 and ATTanz_1_3G30260 and ATTanz_1_3G46540 and ATTanz_1_4G14150 and AtCg00070 and AtCg00080 and AtCg00220 and AtCg00270 and AtCg00300 and AtCg00550 and AtCg00560 and AtCg00570 and AtCg00580 and AtCg00690 and AtCg00700) or (ATTanz_1_CG10190 and ATTanz_1_CG10540 and ATTanz_1_CG10730 and ATTanz_1_CG11360 and ATTanz_1_1G15490 and ATTanz_1_1G42390 and ATTanz_1_1G59910 and ATTanz_1_1G70640 and ATTanz_1_2G14190 and ATTanz_1_2G29960 and ATTanz_1_3G30260 and ATTanz_1_3G46540 and ATTanz_1_4G14150 and AtCg00070 and AtCg00080 and AtCg00220 and AtCg00270 and AtCg00300 and AtCg00550 and AtCg00560 and AtCg00570 and AtCg00580 and AtCg00690 and AtCg00700) or (ATTanz_1_CG10040 and ATTanz_1_CG10590 and ATTanz_1_CG11040 and ATTanz_1_CG11150 and ATTanz_1_1G15490 and ATTanz_1_1G42390 and ATTanz_1_1G59910 and ATTanz_1_1G70640 and ATTanz_1_2G14190 and ATTanz_1_2G29960 and ATTanz_1_3G30260 and ATTanz_1_3G46540 and ATTanz_1_4G14150 and AtCg00070 and AtCg00080 and AtCg00220 and AtCg00270 and AtCg00300 and AtCg00550 and AtCg00560 and AtCg00570 and AtCg00580 and AtCg00690 and AtCg00700) or (ATTanz_1_CG10040 and ATTanz_1_CG10590 and ATTanz_1_CG11030 and ATTanz_1_CG11160 and ATTanz_1_1G15490 and ATTanz_1_1G42390 and ATTanz_1_1G59910 and ATTanz_1_1G70640 and ATTanz_1_2G14190 and ATTanz_1_2G29960 and ATTanz_1_3G30260 and ATTanz_1_3G46540 and ATTanz_1_4G14150 and AtCg00070 and AtCg00080 and AtCg00220 and AtCg00270 and AtCg00300 and AtCg00550 and AtCg00560 and AtCg00570 and AtCg00580 and AtCg00690 and AtCg00700) or (ATTanz_1_CG10040 and ATTanz_1_CG10590 and ATTanz_1_CG10940 and ATTanz_1_CG11250 and ATTanz_1_1G15490 and ATTanz_1_1G42390 and ATTanz_1_1G59910 and ATTanz_1_1G70640 and ATTanz_1_2G14190 and ATTanz_1_2G29960 and ATTanz_1_3G30260 and ATTanz_1_3G46540 and ATTanz_1_4G14150 and AtCg00070 and AtCg00080 and AtCg00220 and AtCg00270 and AtCg00300 and AtCg00550 and AtCg00560 and AtCg00570 and AtCg00580 and AtCg00690 and AtCg00700) or (ATTanz_1_CG10040 and ATTanz_1_CG10590 and ATTanz_1_CG10930 and ATTanz_1_CG11260 and ATTanz_1_1G15490 and ATTanz_1_1G42390 and ATTanz_1_1G59910 and ATTanz_1_1G70640 and ATTanz_1_2G14190 and ATTanz_1_2G29960 and ATTanz_1_3G30260 and ATTanz_1_3G46540 and ATTanz_1_4G14150 and AtCg00070 and AtCg00080 and AtCg00220 and AtCg00270 and AtCg00300 and AtCg00550 and AtCg00560 and AtCg00570 and AtCg00580 and AtCg00690 and AtCg00700) or (ATTanz_1_CG10040 and ATTanz_1_CG10590 and ATTanz_1_CG10730 and ATTanz_1_CG11460 and ATTanz_1_1G15490 and ATTanz_1_1G42390 and ATTanz_1_1G59910 and ATTanz_1_1G70640 and ATTanz_1_2G14190 and ATTanz_1_2G29960 and ATTanz_1_3G30260 and ATTanz_1_3G46540 and ATTanz_1_4G14150 and AtCg00070 and AtCg00080 and AtCg00220 and AtCg00270 and AtCg00300 and AtCg00550 and AtCg00560 and AtCg00570 and AtCg00580 and AtCg00690 and AtCg00700) or (ATTanz_1_CG10300 and ATTanz_1_CG10540 and ATTanz_1_CG10940 and ATTanz_1_CG11030 and ATTanz_1_1G15490 and ATTanz_1_1G42390 and ATTanz_1_1G59910 and ATTanz_1_1G70640 and ATTanz_1_2G14190 and ATTanz_1_2G29960 and ATTanz_1_3G30260 and ATTanz_1_3G46540 and ATTanz_1_4G14150 and AtCg00070 and AtCg00080 and AtCg00220 and AtCg00270 and AtCg00300 and AtCg00550 and AtCg00560 and AtCg00570 and AtCg00580 and AtCg00690 and AtCg00700) or (ATTanz_1_CG10300 and ATTanz_1_CG10540 and ATTanz_1_CG10930 and ATTanz_1_CG11040 and ATTanz_1_1G15490 and ATTanz_1_1G42390 and ATTanz_1_1G59910 and ATTanz_1_1G70640 and ATTanz_1_2G14190 and ATTanz_1_2G29960 and ATTanz_1_3G30260 and ATTanz_1_3G46540 and ATTanz_1_4G14150 and AtCg00070 and AtCg00080 and AtCg00220 and AtCg00270 and AtCg00300 and AtCg00550 and AtCg00560 and AtCg00570 and AtCg00580 and AtCg00690 and AtCg00700) or (ATTanz_1_CG10190 and ATTanz_1_CG10430 and ATTanz_1_CG11040 and ATTanz_1_CG11150 and ATTanz_1_1G15490 and ATTanz_1_1G42390 and ATTanz_1_1G59910 and ATTanz_1_1G70640 and ATTanz_1_2G14190 and ATTanz_1_2G29960 and ATTanz_1_3G30260 and ATTanz_1_3G46540 and ATTanz_1_4G14150 and AtCg00070 and AtCg00080 and AtCg00220 and AtCg00270 and AtCg00300 and AtCg00550 and AtCg00560 and AtCg00570 and AtCg00580 and AtCg00690 and AtCg00700) or (ATTanz_1_CG10190 and ATTanz_1_CG10430 and ATTanz_1_CG11030 and ATTanz_1_CG11160 and ATTanz_1_1G15490 and ATTanz_1_1G42390 and ATTanz_1_1G59910 and ATTanz_1_1G70640 and ATTanz_1_2G14190 and ATTanz_1_2G29960 and ATTanz_1_3G30260 and ATTanz_1_3G46540 and ATTanz_1_4G14150 and AtCg00070 and AtCg00080 and AtCg00220 and AtCg00270 and AtCg00300 and AtCg00550 and AtCg00560 and AtCg00570 and AtCg00580 and AtCg00690 and AtCg00700) or (ATTanz_1_CG10190 and ATTanz_1_CG10430 and ATTanz_1_CG10940 and ATTanz_1_CG11250 and ATTanz_1_1G15490 and ATTanz_1_1G42390 and ATTanz_1_1G59910 and ATTanz_1_1G70640 and ATTanz_1_2G14190 and ATTanz_1_2G29960 and ATTanz_1_3G30260 and ATTanz_1_3G46540 and ATTanz_1_4G14150 and AtCg00070 and AtCg00080 and AtCg00220 and AtCg00270 and AtCg00300 and AtCg00550 and AtCg00560 and AtCg00570 and AtCg00580 and AtCg00690 and AtCg00700) or (ATTanz_1_CG10190 and ATTanz_1_CG10430 and ATTanz_1_CG10930 and ATTanz_1_CG11260 and ATTanz_1_1G15490 and ATTanz_1_1G42390 and ATTanz_1_1G59910 and ATTanz_1_1G70640 and ATTanz_1_2G14190 and ATTanz_1_2G29960 and ATTanz_1_3G30260 and ATTanz_1_3G46540 and ATTanz_1_4G14150 and AtCg00070 and AtCg00080 and AtCg00220 and AtCg00270 and AtCg00300 and AtCg00550 and AtCg00560 and AtCg00570 and AtCg00580 and AtCg00690 and AtCg00700) or (ATTanz_1_CG10190 and ATTanz_1_CG10430 and ATTanz_1_CG10730 and ATTanz_1_CG11460 and ATTanz_1_1G15490 and ATTanz_1_1G42390 and ATTanz_1_1G59910 and ATTanz_1_1G70640 and ATTanz_1_2G14190 and ATTanz_1_2G29960 and ATTanz_1_3G30260 and ATTanz_1_3G46540 and ATTanz_1_4G14150 and AtCg00070 and AtCg00080 and AtCg00220 and AtCg00270 and AtCg00300 and AtCg00550 and AtCg00560 and AtCg00570 and AtCg00580 and AtCg00690 and AtCg00700) or (ATTanz_1_CG10300 and ATTanz_1_CG10430 and ATTanz_1_CG11030 and ATTanz_1_CG11040 and ATTanz_1_1G15490 and ATTanz_1_1G42390 and ATTanz_1_1G59910 and ATTanz_1_1G70640 and ATTanz_1_2G14190 and ATTanz_1_2G29960 and ATTanz_1_3G30260 and ATTanz_1_3G46540 and ATTanz_1_4G14150 and AtCg00070 and AtCg00080 and AtCg00220 and AtCg00270 and AtCg00300 and AtCg00550 and AtCg00560 and AtCg00570 and AtCg00580 and AtCg00690 and AtCg00700) or (ATTanz_1_CG10190 and ATTanz_1_CG10540 and ATTanz_1_CG11030 and ATTanz_1_CG11040 and ATTanz_1_1G15490 and ATTanz_1_1G42390 and ATTanz_1_1G59910 and ATTanz_1_1G70640 and ATTanz_1_2G14190 and ATTanz_1_2G29960 and ATTanz_1_3G30260 and ATTanz_1_3G46540 and ATTanz_1_4G14150 and AtCg00070 and AtCg00080 and AtCg00220 and AtCg00270 and AtCg00300 and AtCg00550 and AtCg00560 and AtCg00570 and AtCg00580 and AtCg00690 and AtCg00700) or (ATTanz_1_CG10110 and ATTanz_1_CG10500 and ATTanz_1_CG11040 and ATTanz_1_CG11150 and ATTanz_1_1G15490 and ATTanz_1_1G42390 and ATTanz_1_1G59910 and ATTanz_1_1G70640 and ATTanz_1_2G14190 and ATTanz_1_2G29960 and ATTanz_1_3G30260 and ATTanz_1_3G46540 and ATTanz_1_4G14150 and AtCg00070 and AtCg00080 and AtCg00220 and AtCg00270 and AtCg00300 and AtCg00550 and AtCg00560 and AtCg00570 and AtCg00580 and AtCg00690 and AtCg00700) or (ATTanz_1_CG10110 and ATTanz_1_CG10500 and ATTanz_1_CG11030 and ATTanz_1_CG11160 and ATTanz_1_1G15490 and ATTanz_1_1G42390 and ATTanz_1_1G59910 and ATTanz_1_1G70640 and ATTanz_1_2G14190 and ATTanz_1_2G29960 and ATTanz_1_3G30260 and ATTanz_1_3G46540 and ATTanz_1_4G14150 and AtCg00070 and AtCg00080 and AtCg00220 and AtCg00270 and AtCg00300 and AtCg00550 and AtCg00560 and AtCg00570 and AtCg00580 and AtCg00690 and AtCg00700) or (ATTanz_1_CG10110 and ATTanz_1_CG10500 and ATTanz_1_CG10940 and ATTanz_1_CG11250 and ATTanz_1_1G15490 and ATTanz_1_1G42390 and ATTanz_1_1G59910 and ATTanz_1_1G70640 and ATTanz_1_2G14190 and ATTanz_1_2G29960 and ATTanz_1_3G30260 and ATTanz_1_3G46540 and ATTanz_1_4G14150 and AtCg00070 and AtCg00080 and AtCg00220 and AtCg00270 and AtCg00300 and AtCg00550 and AtCg00560 and AtCg00570 and AtCg00580 and AtCg00690 and AtCg00700) or (ATTanz_1_CG10110 and ATTanz_1_CG10500 and ATTanz_1_CG10930 and ATTanz_1_CG11260 and ATTanz_1_1G15490 and ATTanz_1_1G42390 and ATTanz_1_1G59910 and ATTanz_1_1G70640 and ATTanz_1_2G14190 and ATTanz_1_2G29960 and ATTanz_1_3G30260 and ATTanz_1_3G46540 and ATTanz_1_4G14150 and AtCg00070 and AtCg00080 and AtCg00220 and AtCg00270 and AtCg00300 and AtCg00550 and AtCg00560 and AtCg00570 and AtCg00580 and AtCg00690 and AtCg00700) or (ATTanz_1_CG10110 and ATTanz_1_CG10500 and ATTanz_1_CG10730 and ATTanz_1_CG11460 and ATTanz_1_1G15490 and ATTanz_1_1G42390 and ATTanz_1_1G59910 and ATTanz_1_1G70640 and ATTanz_1_2G14190 and ATTanz_1_2G29960 and ATTanz_1_3G30260 and ATTanz_1_3G46540 and ATTanz_1_4G14150 and AtCg00070 and AtCg00080 and AtCg00220 and AtCg00270 and AtCg00300 and AtCg00550 and AtCg00560 and AtCg00570 and AtCg00580 and AtCg00690 and AtCg00700) or (ATTanz_1_CG10360 and ATTanz_1_CG10540 and ATTanz_1_CG10730 and ATTanz_1_CG11160 and ATTanz_1_1G15490 and ATTanz_1_1G42390 and ATTanz_1_1G59910 and ATTanz_1_1G70640 and ATTanz_1_2G14190 and ATTanz_1_2G29960 and ATTanz_1_3G30260 and ATTanz_1_3G46540 and ATTanz_1_4G14150 and AtCg00070 and AtCg00080 and AtCg00220 and AtCg00270 and AtCg00300 and AtCg00550 and AtCg00560 and AtCg00570 and AtCg00580 and AtCg00690 and AtCg00700) or (ATTanz_1_CG10300 and ATTanz_1_CG10500 and ATTanz_1_CG10730 and ATTanz_1_CG11260 and ATTanz_1_1G15490 and ATTanz_1_1G42390 and ATTanz_1_1G59910 and ATTanz_1_1G70640 and ATTanz_1_2G14190 and ATTanz_1_2G29960 and ATTanz_1_3G30260 and ATTanz_1_3G46540 and ATTanz_1_4G14150 and AtCg00070 and AtCg00080 and AtCg00220 and AtCg00270 and AtCg00300 and AtCg00550 and AtCg00560 and AtCg00570 and AtCg00580 and AtCg00690 and AtCg00700) or (ATTanz_1_CG10110 and ATTanz_1_CG10590 and ATTanz_1_CG10940 and ATTanz_1_CG11150 and ATTanz_1_1G15490 and ATTanz_1_1G42390 and ATTanz_1_1G59910 and ATTanz_1_1G70640 and ATTanz_1_2G14190 and ATTanz_1_2G29960 and ATTanz_1_3G30260 and ATTanz_1_3G46540 and ATTanz_1_4G14150 and AtCg00070 and AtCg00080 and AtCg00220 and AtCg00270 and AtCg00300 and AtCg00550 and AtCg00560 and AtCg00570 and AtCg00580 and AtCg00690 and AtCg00700) or (ATTanz_1_CG10110 and ATTanz_1_CG10590 and ATTanz_1_CG10930 and ATTanz_1_CG11160 and ATTanz_1_1G15490 and ATTanz_1_1G42390 and ATTanz_1_1G59910 and ATTanz_1_1G70640 and ATTanz_1_2G14190 and ATTanz_1_2G29960 and ATTanz_1_3G30260 and ATTanz_1_3G46540 and ATTanz_1_4G14150 and AtCg00070 and AtCg00080 and AtCg00220 and AtCg00270 and AtCg00300 and AtCg00550 and AtCg00560 and AtCg00570 and AtCg00580 and AtCg00690 and AtCg00700) or (ATTanz_1_CG10110 and ATTanz_1_CG10590 and ATTanz_1_CG10730 and ATTanz_1_CG11360 and ATTanz_1_1G15490 and ATTanz_1_1G42390 and ATTanz_1_1G59910 and ATTanz_1_1G70640 and ATTanz_1_2G14190 and ATTanz_1_2G29960 and ATTanz_1_3G30260 and ATTanz_1_3G46540 and ATTanz_1_4G14150 and AtCg00070 and AtCg00080 and AtCg00220 and AtCg00270 and AtCg00300 and AtCg00550 and AtCg00560 and AtCg00570 and AtCg00580 and AtCg00690 and AtCg00700) or (ATTanz_1_CG10360 and ATTanz_1_CG10430 and ATTanz_1_CG10730 and ATTanz_1_CG11260 and ATTanz_1_1G15490 and ATTanz_1_1G42390 and ATTanz_1_1G59910 and ATTanz_1_1G70640 and ATTanz_1_2G14190 and ATTanz_1_2G29960 and ATTanz_1_3G30260 and ATTanz_1_3G46540 and ATTanz_1_4G14150 and AtCg00070 and AtCg00080 and AtCg00220 and AtCg00270 and AtCg00300 and AtCg00550 and AtCg00560 and AtCg00570 and AtCg00580 and AtCg00690 and AtCg00700) or (ATTanz_1_CG10300 and ATTanz_1_CG10590 and ATTanz_1_CG10730 and ATTanz_1_CG11160 and ATTanz_1_1G15490 and ATTanz_1_1G42390 and ATTanz_1_1G59910 and ATTanz_1_1G70640 and ATTanz_1_2G14190 and ATTanz_1_2G29960 and ATTanz_1_3G30260 and ATTanz_1_3G46540 and ATTanz_1_4G14150 and AtCg00070 and AtCg00080 and AtCg00220 and AtCg00270 and AtCg00300 and AtCg00550 and AtCg00560 and AtCg00570 and AtCg00580 and AtCg00690 and AtCg00700) or (ATTanz_1_CG10190 and ATTanz_1_CG10500 and ATTanz_1_CG10940 and ATTanz_1_CG11150 and ATTanz_1_1G15490 and ATTanz_1_1G42390 and ATTanz_1_1G59910 and ATTanz_1_1G70640 and ATTanz_1_2G14190 and ATTanz_1_2G29960 and ATTanz_1_3G30260 and ATTanz_1_3G46540 and ATTanz_1_4G14150 and AtCg00070 and AtCg00080 and AtCg00220 and AtCg00270 and AtCg00300 and AtCg00550 and AtCg00560 and AtCg00570 and AtCg00580 and AtCg00690 and AtCg00700) or (ATTanz_1_CG10190 and ATTanz_1_CG10500 and ATTanz_1_CG10930 and ATTanz_1_CG11160 and ATTanz_1_1G15490 and ATTanz_1_1G42390 and ATTanz_1_1G59910 and ATTanz_1_1G70640 and ATTanz_1_2G14190 and ATTanz_1_2G29960 and ATTanz_1_3G30260 and ATTanz_1_3G46540 and ATTanz_1_4G14150 and AtCg00070 and AtCg00080 and AtCg00220 and AtCg00270 and AtCg00300 and AtCg00550 and AtCg00560 and AtCg00570 and AtCg00580 and AtCg00690 and AtCg00700) or (ATTanz_1_CG10190 and ATTanz_1_CG10500 and ATTanz_1_CG10730 and ATTanz_1_CG11360 and ATTanz_1_1G15490 and ATTanz_1_1G42390 and ATTanz_1_1G59910 and ATTanz_1_1G70640 and ATTanz_1_2G14190 and ATTanz_1_2G29960 and ATTanz_1_3G30260 and ATTanz_1_3G46540 and ATTanz_1_4G14150 and AtCg00070 and AtCg00080 and AtCg00220 and AtCg00270 and AtCg00300 and AtCg00550 and AtCg00560 and AtCg00570 and AtCg00580 and AtCg00690 and AtCg00700) or (ATTanz_1_CG10040 and ATTanz_1_CG10430 and ATTanz_1_CG11150 and ATTanz_1_CG11160 and ATTanz_1_1G15490 and ATTanz_1_1G42390 and ATTanz_1_1G59910 and ATTanz_1_1G70640 and ATTanz_1_2G14190 and ATTanz_1_2G29960 and ATTanz_1_3G30260 and ATTanz_1_3G46540 and ATTanz_1_4G14150 and AtCg00070 and AtCg00080 and AtCg00220 and AtCg00270 and AtCg00300 and AtCg00550 and AtCg00560 and AtCg00570 and AtCg00580 and AtCg00690 and AtCg00700) or (ATTanz_1_CG10360 and ATTanz_1_CG10540 and ATTanz_1_CG10930 and ATTanz_1_CG10940 and ATTanz_1_1G15490 and ATTanz_1_1G42390 and ATTanz_1_1G59910 and ATTanz_1_1G70640 and ATTanz_1_2G14190 and ATTanz_1_2G29960 and ATTanz_1_3G30260 and ATTanz_1_3G46540 and ATTanz_1_4G14150 and AtCg00070 and AtCg00080 and AtCg00220 and AtCg00270 and AtCg00300 and AtCg00550 and AtCg00560 and AtCg00570 and AtCg00580 and AtCg00690 and AtCg00700) or (ATTanz_1_CG10300 and ATTanz_1_CG10500 and ATTanz_1_CG10940 and ATTanz_1_CG11030 and ATTanz_1_1G15490 and ATTanz_1_1G42390 and ATTanz_1_1G59910 and ATTanz_1_1G70640 and ATTanz_1_2G14190 and ATTanz_1_2G29960 and ATTanz_1_3G30260 and ATTanz_1_3G46540 and ATTanz_1_4G14150 and AtCg00070 and AtCg00080 and AtCg00220 and AtCg00270 and AtCg00300 and AtCg00550 and AtCg00560 and AtCg00570 and AtCg00580 and AtCg00690 and AtCg00700) or (ATTanz_1_CG10300 and ATTanz_1_CG10500 and ATTanz_1_CG10930 and ATTanz_1_CG11040 and ATTanz_1_1G15490 and ATTanz_1_1G42390 and ATTanz_1_1G59910 and ATTanz_1_1G70640 and ATTanz_1_2G14190 and ATTanz_1_2G29960 and ATTanz_1_3G30260 and ATTanz_1_3G46540 and ATTanz_1_4G14150 and AtCg00070 and AtCg00080 and AtCg00220 and AtCg00270 and AtCg00300 and AtCg00550 and AtCg00560 and AtCg00570 and AtCg00580 and AtCg00690 and AtCg00700) or (ATTanz_1_CG10190 and ATTanz_1_CG10590 and ATTanz_1_CG10730 and ATTanz_1_CG11260 and ATTanz_1_1G15490 and ATTanz_1_1G42390 and ATTanz_1_1G59910 and ATTanz_1_1G70640 and ATTanz_1_2G14190 and ATTanz_1_2G29960 and ATTanz_1_3G30260 and ATTanz_1_3G46540 and ATTanz_1_4G14150 and AtCg00070 and AtCg00080 and AtCg00220 and AtCg00270 and AtCg00300 and AtCg00550 and AtCg00560 and AtCg00570 and AtCg00580 and AtCg00690 and AtCg00700) or (ATTanz_1_CG10110 and ATTanz_1_CG10590 and ATTanz_1_CG11030 and ATTanz_1_CG11040 and ATTanz_1_1G15490 and ATTanz_1_1G42390 and ATTanz_1_1G59910 and ATTanz_1_1G70640 and ATTanz_1_2G14190 and ATTanz_1_2G29960 and ATTanz_1_3G30260 and ATTanz_1_3G46540 and ATTanz_1_4G14150 and AtCg00070 and AtCg00080 and AtCg00220 and AtCg00270 and AtCg00300 and AtCg00550 and AtCg00560 and AtCg00570 and AtCg00580 and AtCg00690 and AtCg00700) or (ATTanz_1_CG10040 and ATTanz_1_CG10540 and ATTanz_1_CG11040 and ATTanz_1_CG11150 and ATTanz_1_1G15490 and ATTanz_1_1G42390 and ATTanz_1_1G59910 and ATTanz_1_1G70640 and ATTanz_1_2G14190 and ATTanz_1_2G29960 and ATTanz_1_3G30260 and ATTanz_1_3G46540 and ATTanz_1_4G14150 and AtCg00070 and AtCg00080 and AtCg00220 and AtCg00270 and AtCg00300 and AtCg00550 and AtCg00560 and AtCg00570 and AtCg00580 and AtCg00690 and AtCg00700) or (ATTanz_1_CG10040 and ATTanz_1_CG10540 and ATTanz_1_CG11030 and ATTanz_1_CG11160 and ATTanz_1_1G15490 and ATTanz_1_1G42390 and ATTanz_1_1G59910 and ATTanz_1_1G70640 and ATTanz_1_2G14190 and ATTanz_1_2G29960 and ATTanz_1_3G30260 and ATTanz_1_3G46540 and ATTanz_1_4G14150 and AtCg00070 and AtCg00080 and AtCg00220 and AtCg00270 and AtCg00300 and AtCg00550 and AtCg00560 and AtCg00570 and AtCg00580 and AtCg00690 and AtCg00700) or (ATTanz_1_CG10040 and ATTanz_1_CG10540 and ATTanz_1_CG10940 and ATTanz_1_CG11250 and ATTanz_1_1G15490 and ATTanz_1_1G42390 and ATTanz_1_1G59910 and ATTanz_1_1G70640 and ATTanz_1_2G14190 and ATTanz_1_2G29960 and ATTanz_1_3G30260 and ATTanz_1_3G46540 and ATTanz_1_4G14150 and AtCg00070 and AtCg00080 and AtCg00220 and AtCg00270 and AtCg00300 and AtCg00550 and AtCg00560 and AtCg00570 and AtCg00580 and AtCg00690 and AtCg00700) or (ATTanz_1_CG10040 and ATTanz_1_CG10540 and ATTanz_1_CG10930 and ATTanz_1_CG11260 and ATTanz_1_1G15490 and ATTanz_1_1G42390 and ATTanz_1_1G59910 and ATTanz_1_1G70640 and ATTanz_1_2G14190 and ATTanz_1_2G29960 and ATTanz_1_3G30260 and ATTanz_1_3G46540 and ATTanz_1_4G14150 and AtCg00070 and AtCg00080 and AtCg00220 and AtCg00270 and AtCg00300 and AtCg00550 and AtCg00560 and AtCg00570 and AtCg00580 and AtCg00690 and AtCg00700) or (ATTanz_1_CG10040 and ATTanz_1_CG10540 and ATTanz_1_CG10730 and ATTanz_1_CG11460 and ATTanz_1_1G15490 and ATTanz_1_1G42390 and ATTanz_1_1G59910 and ATTanz_1_1G70640 and ATTanz_1_2G14190 and ATTanz_1_2G29960 and ATTanz_1_3G30260 and ATTanz_1_3G46540 and ATTanz_1_4G14150 and AtCg00070 and AtCg00080 and AtCg00220 and AtCg00270 and AtCg00300 and AtCg00550 and AtCg00560 and AtCg00570 and AtCg00580 and AtCg00690 and AtCg00700) or (ATTanz_1_CG10040 and ATTanz_1_CG10430 and ATTanz_1_CG10730 and ATTanz_1_CG11570 and ATTanz_1_1G15490 and ATTanz_1_1G42390 and ATTanz_1_1G59910 and ATTanz_1_1G70640 and ATTanz_1_2G14190 and ATTanz_1_2G29960 and ATTanz_1_3G30260 and ATTanz_1_3G46540 and ATTanz_1_4G14150 and AtCg00070 and AtCg00080 and AtCg00220 and AtCg00270 and AtCg00300 and AtCg00550 and AtCg00560 and AtCg00570 and AtCg00580 and AtCg00690 and AtCg00700) or (ATTanz_1_CG10360 and ATTanz_1_CG10430 and ATTanz_1_CG10940 and ATTanz_1_CG11030 and ATTanz_1_1G15490 and ATTanz_1_1G42390 and ATTanz_1_1G59910 and ATTanz_1_1G70640 and ATTanz_1_2G14190 and ATTanz_1_2G29960 and ATTanz_1_3G30260 and ATTanz_1_3G46540 and ATTanz_1_4G14150 and AtCg00070 and AtCg00080 and AtCg00220 and AtCg00270 and AtCg00300 and AtCg00550 and AtCg00560 and AtCg00570 and AtCg00580 and AtCg00690 and AtCg00700) or (ATTanz_1_CG10360 and ATTanz_1_CG10430 and ATTanz_1_CG10930 and ATTanz_1_CG11040 and ATTanz_1_1G15490 and ATTanz_1_1G42390 and ATTanz_1_1G59910 and ATTanz_1_1G70640 and ATTanz_1_2G14190 and ATTanz_1_2G29960 and ATTanz_1_3G30260 and ATTanz_1_3G46540 and ATTanz_1_4G14150 and AtCg00070 and AtCg00080 and AtCg00220 and AtCg00270 and AtCg00300 and AtCg00550 and AtCg00560 and AtCg00570 and AtCg00580 and AtCg00690 and AtCg00700) or (ATTanz_1_CG10300 and ATTanz_1_CG10590 and ATTanz_1_CG10930 and ATTanz_1_CG10940 and ATTanz_1_1G15490 and ATTanz_1_1G42390 and ATTanz_1_1G59910 and ATTanz_1_1G70640 and ATTanz_1_2G14190 and ATTanz_1_2G29960 and ATTanz_1_3G30260 and ATTanz_1_3G46540 and ATTanz_1_4G14150 and AtCg00070 and AtCg00080 and AtCg00220 and AtCg00270 and AtCg00300 and AtCg00550 and AtCg00560 and AtCg00570 and AtCg00580 and AtCg00690 and AtCg00700) or (ATTanz_1_CG10190 and ATTanz_1_CG10500 and ATTanz_1_CG11030 and ATTanz_1_CG11040 and ATTanz_1_1G15490 and ATTanz_1_1G42390 and ATTanz_1_1G59910 and ATTanz_1_1G70640 and ATTanz_1_2G14190 and ATTanz_1_2G29960 and ATTanz_1_3G30260 and ATTanz_1_3G46540 and ATTanz_1_4G14150 and AtCg00070 and AtCg00080 and AtCg00220 and AtCg00270 and AtCg00300 and AtCg00550 and AtCg00560 and AtCg00570 and AtCg00580 and AtCg00690 and AtCg00700) or (ATTanz_1_CG10040 and ATTanz_1_CG10430 and ATTanz_1_CG11040 and ATTanz_1_CG11250 and ATTanz_1_1G15490 and ATTanz_1_1G42390 and ATTanz_1_1G59910 and ATTanz_1_1G70640 and ATTanz_1_2G14190 and ATTanz_1_2G29960 and ATTanz_1_3G30260 and ATTanz_1_3G46540 and ATTanz_1_4G14150 and AtCg00070 and AtCg00080 and AtCg00220 and AtCg00270 and AtCg00300 and AtCg00550 and AtCg00560 and AtCg00570 and AtCg00580 and AtCg00690 and AtCg00700) or (ATTanz_1_CG10040 and ATTanz_1_CG10430 and ATTanz_1_CG11030 and ATTanz_1_CG11260 and ATTanz_1_1G15490 and ATTanz_1_1G42390 and ATTanz_1_1G59910 and ATTanz_1_1G70640 and ATTanz_1_2G14190 and ATTanz_1_2G29960 and ATTanz_1_3G30260 and ATTanz_1_3G46540 and ATTanz_1_4G14150 and AtCg00070 and AtCg00080 and AtCg00220 and AtCg00270 and AtCg00300 and AtCg00550 and AtCg00560 and AtCg00570 and AtCg00580 and AtCg00690 and AtCg00700) or (ATTanz_1_CG10040 and ATTanz_1_CG10430 and ATTanz_1_CG10940 and ATTanz_1_CG11350 and ATTanz_1_1G15490 and ATTanz_1_1G42390 and ATTanz_1_1G59910 and ATTanz_1_1G70640 and ATTanz_1_2G14190 and ATTanz_1_2G29960 and ATTanz_1_3G30260 and ATTanz_1_3G46540 and ATTanz_1_4G14150 and AtCg00070 and AtCg00080 and AtCg00220 and AtCg00270 and AtCg00300 and AtCg00550 and AtCg00560 and AtCg00570 and AtCg00580 and AtCg00690 and AtCg00700) or (ATTanz_1_CG10040 and ATTanz_1_CG10430 and ATTanz_1_CG10930 and ATTanz_1_CG11360 and ATTanz_1_1G15490 and ATTanz_1_1G42390 and ATTanz_1_1G59910 and ATTanz_1_1G70640 and ATTanz_1_2G14190 and ATTanz_1_2G29960 and ATTanz_1_3G30260 and ATTanz_1_3G46540 and ATTanz_1_4G14150 and AtCg00070 and AtCg00080 and AtCg00220 and AtCg00270 and AtCg00300 and AtCg00550 and AtCg00560 and AtCg00570 and AtCg00580 and AtCg00690 and AtCg00700) or (ATTanz_1_CG10360 and ATTanz_1_CG10500 and ATTanz_1_CG10730 and ATTanz_1_CG11160 and ATTanz_1_1G15490 and ATTanz_1_1G42390 and ATTanz_1_1G59910 and ATTanz_1_1G70640 and ATTanz_1_2G14190 and ATTanz_1_2G29960 and ATTanz_1_3G30260 and ATTanz_1_3G46540 and ATTanz_1_4G14150 and AtCg00070 and AtCg00080 and AtCg00220 and AtCg00270 and AtCg00300 and AtCg00550 and AtCg00560 and AtCg00570 and AtCg00580 and AtCg00690 and AtCg00700) or (ATTanz_1_CG10190 and ATTanz_1_CG10590 and ATTanz_1_CG10940 and ATTanz_1_CG11030 and ATTanz_1_1G15490 and ATTanz_1_1G42390 and ATTanz_1_1G59910 and ATTanz_1_1G70640 and ATTanz_1_2G14190 and ATTanz_1_2G29960 and ATTanz_1_3G30260 and ATTanz_1_3G46540 and ATTanz_1_4G14150 and AtCg00070 and AtCg00080 and AtCg00220 and AtCg00270 and AtCg00300 and AtCg00550 and AtCg00560 and AtCg00570 and AtCg00580 and AtCg00690 and AtCg00700) or (ATTanz_1_CG10190 and ATTanz_1_CG10590 and ATTanz_1_CG10930 and ATTanz_1_CG11040 and ATTanz_1_1G15490 and ATTanz_1_1G42390 and ATTanz_1_1G59910 and ATTanz_1_1G70640 and ATTanz_1_2G14190 and ATTanz_1_2G29960 and ATTanz_1_3G30260 and ATTanz_1_3G46540 and ATTanz_1_4G14150 and AtCg00070 and AtCg00080 and AtCg00220 and AtCg00270 and AtCg00300 and AtCg00550 and AtCg00560 and AtCg00570 and AtCg00580 and AtCg00690 and AtCg00700) or (ATTanz_1_CG10110 and ATTanz_1_CG10540 and ATTanz_1_CG10940 and ATTanz_1_CG11150 and ATTanz_1_1G15490 and ATTanz_1_1G42390 and ATTanz_1_1G59910 and ATTanz_1_1G70640 and ATTanz_1_2G14190 and ATTanz_1_2G29960 and ATTanz_1_3G30260 and ATTanz_1_3G46540 and ATTanz_1_4G14150 and AtCg00070 and AtCg00080 and AtCg00220 and AtCg00270 and AtCg00300 and AtCg00550 and AtCg00560 and AtCg00570 and AtCg00580 and AtCg00690 and AtCg00700) or (ATTanz_1_CG10110 and ATTanz_1_CG10540 and ATTanz_1_CG10930 and ATTanz_1_CG11160 and ATTanz_1_1G15490 and ATTanz_1_1G42390 and ATTanz_1_1G59910 and ATTanz_1_1G70640 and ATTanz_1_2G14190 and ATTanz_1_2G29960 and ATTanz_1_3G30260 and ATTanz_1_3G46540 and ATTanz_1_4G14150 and AtCg00070 and AtCg00080 and AtCg00220 and AtCg00270 and AtCg00300 and AtCg00550 and AtCg00560 and AtCg00570 and AtCg00580 and AtCg00690 and AtCg00700) or (ATTanz_1_CG10110 and ATTanz_1_CG10540 and ATTanz_1_CG10730 and ATTanz_1_CG11360 and ATTanz_1_1G15490 and ATTanz_1_1G42390 and ATTanz_1_1G59910 and ATTanz_1_1G70640 and ATTanz_1_2G14190 and ATTanz_1_2G29960 and ATTanz_1_3G30260 and ATTanz_1_3G46540 and ATTanz_1_4G14150 and AtCg00070 and AtCg00080 and AtCg00220 and AtCg00270 and AtCg00300 and AtCg00550 and AtCg00560 and AtCg00570 and AtCg00580 and AtCg00690 and AtCg00700) or (ATTanz_1_CG10360 and ATTanz_1_CG10500 and ATTanz_1_CG10930 and ATTanz_1_CG10940 and ATTanz_1_1G15490 and ATTanz_1_1G42390 and ATTanz_1_1G59910 and ATTanz_1_1G70640 and ATTanz_1_2G14190 and ATTanz_1_2G29960 and ATTanz_1_3G30260 and ATTanz_1_3G46540 and ATTanz_1_4G14150 and AtCg00070 and AtCg00080 and AtCg00220 and AtCg00270 and AtCg00300 and AtCg00550 and AtCg00560 and AtCg00570 and AtCg00580 and AtCg00690 and AtCg00700) or (ATTanz_1_CG10300 and ATTanz_1_CG10540 and ATTanz_1_CG10730 and ATTanz_1_CG11160 and ATTanz_1_1G15490 and ATTanz_1_1G42390 and ATTanz_1_1G59910 and ATTanz_1_1G70640 and ATTanz_1_2G14190 and ATTanz_1_2G29960 and ATTanz_1_3G30260 and ATTanz_1_3G46540 and ATTanz_1_4G14150 and AtCg00070 and AtCg00080 and AtCg00220 and AtCg00270 and AtCg00300 and AtCg00550 and AtCg00560 and AtCg00570 and AtCg00580 and AtCg00690 and AtCg00700) or (ATTanz_1_CG10110 and ATTanz_1_CG10430 and ATTanz_1_CG11040 and ATTanz_1_CG11150 and ATTanz_1_1G15490 and ATTanz_1_1G42390 and ATTanz_1_1G59910 and ATTanz_1_1G70640 and ATTanz_1_2G14190 and ATTanz_1_2G29960 and ATTanz_1_3G30260 and ATTanz_1_3G46540 and ATTanz_1_4G14150 and AtCg00070 and AtCg00080 and AtCg00220 and AtCg00270 and AtCg00300 and AtCg00550 and AtCg00560 and AtCg00570 and